One subsystem of 1018_or_mb1_mdr_rdr_dp_mb2_lib_bz_fix (JorgeAEP/JorgeEspejel_MasterThesis), a genome-scale metabolic model of an organism or community that the file does not name: 3 reactions and 8 genes.
The model file names no subsystems; reactions are grouped by the subsystem or pathway that their identifiers have in BiGG, VMH, KEGG or MetaCyc, so a group may be only a fragment of its pathway.

1. Glutathione peridoxase, EC 1.11.1.9
   2 Reduced glutathione + Hydrogen peroxide => Oxidized glutathione + 2 H2O  (cytosol)
   Genes: ALHEKM_03823 or ALHEKM_06210 or ALHEKM_06873

2. Glutathione hydralase (periplasmic), EC 3.4.19.13
   Reduced glutathione + H2O => Cys Gly + L-Glutamate  (cytosol)
   Genes: ALHEKM_04204

3. 5-Oxoproline amidohydrolase (ATP-hydrolysing) (ir), EC 3.5.2.9
   5-Oxoproline + ATP + 2 H2O => ADP + L-Glutamate + H+ + Phosphate  (cytosol)
   Genes: ALHEKM_05690 or ALHEKM_06780 or (ALHEKM_05606 and ALHEKM_05607)

Genes: ALHEKM_03823, ALHEKM_06210, ALHEKM_06873, ALHEKM_04204, ALHEKM_05690, ALHEKM_06780, ALHEKM_05606, ALHEKM_05607

Subsystem: Glutathione metabolism